Pathway: Biosynthesis of amino acids - Shewanella youngdeokensis
KEGG pathway syou01230
Organism: Shewanella youngdeokensis (Prokaryotes > Bacteria > other Gammaproteobacteria > Shewanella)
The steps and any description are KEGG's general ones. This genome's genes are matched to them by orthology.
Only part of this genome's gene assignments is listed here.
Class: Pathway map

This map presents a modular architecture of the biosynthesis pathways of twenty amino acids, which may be viewed as consisting of the core part and its extensions. The core part is the KEGG module for conversion of three-carbon compounds from glyceraldehyde-3P to pyruvate, together with the pathways around serine and glycine. This KEGG module is the most conserved one in the KEGG MODULE database and is found in almost all the completely sequenced genomes. The extensions are the pathways containing the reaction modules RM001, RM033, RM032, and RM002 for biosynthesis of branched-chain amino acids (left) and basic amino acids (bottom), and the pathways for biosynthesis of histidine and aromatic amino acids (top right). It is interesting to note that the so-called essential amino acids that cannot be synthesized in human and other organisms generally appear in these extensions. Furthermore, the bottom extension of basic amino acids appears to be most divergent containing multiple pathways for lysine biosynthesis and multiple gene sets for arginine biosynthesis.

Valine/isoleucine biosynthesis, pyruvate => valine / 2-oxobutanoate => isoleucine (module M00019, complete in this genome):
1) Pyruvate => (S)-2-Acetolactate. (S)-2-Acetolactate + CO2 <=> 2 Pyruvate (R00226, EC 2.2.1.6). Catalysed by acetolactate synthase I/II/III large subunit: ilvG (RGE70_16545); acetolactate synthase I/III small subunit: ilvN (RGE70_10660); acetolactate synthase II small subunit: ilvM (RGE70_16540).
2) (S)-2-Acetolactate <=> 3-Hydroxy-3-methyl-2-oxobutanoic acid (R05071, EC 1.1.1.86). Catalysed by ketol-acid reductoisomerase: ilvC (RGE70_16550).
3) 3-Hydroxy-3-methyl-2-oxobutanoic acid => (R)-2,3-Dihydroxy-3-methylbutanoate. (R)-2,3-Dihydroxy-3-methylbutanoate + NADP+ <=> 3-Hydroxy-3-methyl-2-oxobutanoic acid + NADPH + H+ (R04440, EC 1.1.1.86). Catalysed by ketol-acid reductoisomerase: ilvC.
Alternative to steps 2-3: (S)-2-Acetolactate => (R)-2,3-Dihydroxy-3-methylbutanoate. (R)-2,3-Dihydroxy-3-methylbutanoate + NADP+ <=> (S)-2-Acetolactate + NADPH + H+ (R04439, EC 1.1.1.86). Catalysed by ketol-acid reductoisomerase: ilvC.
4) (R)-2,3-Dihydroxy-3-methylbutanoate => 3-Methyl-2-oxobutanoic acid. (R)-2,3-Dihydroxy-3-methylbutanoate <=> 3-Methyl-2-oxobutanoic acid + H2O (R04441, EC 4.2.1.9). Catalysed by dihydroxy-acid dehydratase: ilvD (RGE70_16530).
5) 3-Methyl-2-oxobutanoic acid <=> L-Valine. L-Valine + 2-Oxoglutarate <=> 3-Methyl-2-oxobutanoic acid + L-Glutamate (R01214, EC 2.6.1.42). Catalysed by branched-chain amino acid aminotransferase: RGE70_16535.
6) New starting compound: 2-Oxobutanoate => (S)-2-Aceto-2-hydroxybutanoate. Pyruvate + 2-Oxobutanoate <=> (S)-2-Aceto-2-hydroxybutanoate + CO2 (R08648, EC 2.2.1.6). Catalysed by acetolactate synthase I/II/III large subunit: ilvG; acetolactate synthase I/III small subunit: ilvN; acetolactate synthase II small subunit: ilvM.
7) (S)-2-Aceto-2-hydroxybutanoate <=> (R)-3-Hydroxy-3-methyl-2-oxopentanoate (R05069, EC 1.1.1.86). Catalysed by ketol-acid reductoisomerase: ilvC.
8) (R)-3-Hydroxy-3-methyl-2-oxopentanoate => (R)-2,3-Dihydroxy-3-methylpentanoate. (R)-2,3-Dihydroxy-3-methylpentanoate + NADP+ <=> (R)-3-Hydroxy-3-methyl-2-oxopentanoate + NADPH + H+ (R05068, EC 1.1.1.86). Catalysed by ketol-acid reductoisomerase: ilvC.
9) (R)-2,3-Dihydroxy-3-methylpentanoate => (S)-3-Methyl-2-oxopentanoic acid. (R)-2,3-Dihydroxy-3-methylpentanoate <=> (S)-3-Methyl-2-oxopentanoic acid + H2O (R05070, EC 4.2.1.9). Catalysed by dihydroxy-acid dehydratase: ilvD.
10) (S)-3-Methyl-2-oxopentanoic acid <=> L-Isoleucine. L-Isoleucine + 2-Oxoglutarate <=> (S)-3-Methyl-2-oxopentanoic acid + L-Glutamate (R02199, EC 2.6.1.42). Catalysed by branched-chain amino acid aminotransferase: RGE70_16535.

Histidine biosynthesis, PRPP => histidine (module M00026, complete in this genome):
1) 5-Phospho-alpha-D-ribose 1-diphosphate => 1-(5-Phospho-D-ribosyl)-ATP. 1-(5-Phospho-D-ribosyl)-ATP + Diphosphate <=> ATP + 5-Phospho-alpha-D-ribose 1-diphosphate (R01071, EC 2.4.2.17). Catalysed by ATP phosphoribosyltransferase: hisG (RGE70_07530).
2) 1-(5-Phospho-D-ribosyl)-ATP => Phosphoribosyl-AMP. 1-(5-Phospho-D-ribosyl)-ATP + H2O <=> Phosphoribosyl-AMP + Diphosphate (R04035, EC 3.6.1.31). Catalysed by phosphoribosyl-AMP cyclohydrolase / phosphoribosyl-ATP pyrophosphohydrolase: hisIE (RGE70_07495).
3) Phosphoribosyl-AMP => 5-(5-Phospho-D-ribosylaminoformimino)-1-(5-phosphoribosyl)-imidazole-4-carboxamide. Phosphoribosyl-AMP + H2O <=> 5-(5-Phospho-D-ribosylaminoformimino)-1-(5-phosphoribosyl)-imidazole-4-carboxamide (R04037, EC 3.5.4.19). Catalysed by phosphoribosyl-AMP cyclohydrolase / phosphoribosyl-ATP pyrophosphohydrolase: hisIE.
4) 5-(5-Phospho-D-ribosylaminoformimino)-1-(5-phosphoribosyl)-imidazole-4-carboxamide <=> N-(5'-Phospho-D-1'-ribulosylformimino)-5-amino-1-(5''-phospho-D-ribosyl)-4-imidazolecarboxamide (R04640, EC 5.3.1.16). Catalysed by phosphoribosylformimino-5-aminoimidazole carboxamide ribotide isomerase: hisA (RGE70_07505).
5) N-(5'-Phospho-D-1'-ribulosylformimino)-5-amino-1-(5''-phospho-D-ribosyl)-4-imidazolecarboxamide => D-erythro-1-(Imidazol-4-yl)glycerol 3-phosphate. N-(5'-Phospho-D-1'-ribulosylformimino)-5-amino-1-(5''-phospho-D-ribosyl)-4-imidazolecarboxamide + L-Glutamine <=> D-erythro-1-(Imidazol-4-yl)glycerol 3-phosphate + 1-(5'-Phosphoribosyl)-5-amino-4-imidazolecarboxamide + L-Glutamate (R04558, EC 4.3.2.10). Catalysed by imidazole glycerol-phosphate synthase subunit HisF: hisF (RGE70_07500); imidazole glycerol-phosphate synthase subunit HisH: hisH (RGE70_07510).
6) D-erythro-1-(Imidazol-4-yl)glycerol 3-phosphate => 3-(Imidazol-4-yl)-2-oxopropyl phosphate. D-erythro-1-(Imidazol-4-yl)glycerol 3-phosphate <=> 3-(Imidazol-4-yl)-2-oxopropyl phosphate + H2O (R03457, EC 4.2.1.19). Catalysed by imidazoleglycerol-phosphate dehydratase / histidinol-phosphatase: hisB (RGE70_07515).
7) 3-(Imidazol-4-yl)-2-oxopropyl phosphate => L-Histidinol phosphate. L-Histidinol phosphate + 2-Oxoglutarate <=> 3-(Imidazol-4-yl)-2-oxopropyl phosphate + L-Glutamate (R03243, EC 2.6.1.9). Catalysed by histidinol-phosphate aminotransferase: hisC (RGE70_07520).
8) L-Histidinol phosphate => L-Histidinol. L-Histidinol phosphate + H2O <=> L-Histidinol + Orthophosphate (R03013, EC 3.1.3.15). Catalysed by imidazoleglycerol-phosphate dehydratase / histidinol-phosphatase: hisB.
9) L-Histidinol => L-Histidinal. L-Histidinol + NAD+ <=> L-Histidinal + NADH + H+ (R03012, EC 1.1.1.23). Catalysed by histidinol dehydrogenase: hisD (RGE70_07525).
10) L-Histidinal => L-Histidine. L-Histidinal + H2O + NAD+ <=> L-Histidine + NADH + H+ (R01163, EC 1.1.1.23). Catalysed by histidinol dehydrogenase: hisD.

Lysine biosynthesis, succinyl-DAP pathway, aspartate => lysine (module M00016, complete in this genome):
1) L-Aspartate => 4-Phospho-L-aspartate. ATP + L-Aspartate <=> ADP + 4-Phospho-L-aspartate (R00480, EC 2.7.2.4). Catalysed by aspartate kinase: lysC (RGE70_02255); bifunctional aspartokinase / homoserine dehydrogenase 1: thrA (RGE70_13385).
2) 4-Phospho-L-aspartate => L-Aspartate 4-semialdehyde. Reaction R02291.
3) L-Aspartate 4-semialdehyde => (2S,4S)-4-Hydroxy-2,3,4,5-tetrahydrodipicolinate. L-Aspartate 4-semialdehyde + Pyruvate <=> (2S,4S)-4-Hydroxy-2,3,4,5-tetrahydrodipicolinate + H2O (R10147, EC 4.3.3.7). Catalysed by 4-hydroxy-tetrahydrodipicolinate synthase: dapA (RGE70_10165).
4) (2S,4S)-4-Hydroxy-2,3,4,5-tetrahydrodipicolinate => 2,3,4,5-Tetrahydrodipicolinate. 2,3,4,5-Tetrahydrodipicolinate + NAD+ + H2O <=> (2S,4S)-4-Hydroxy-2,3,4,5-tetrahydrodipicolinate + NADH + H+ (R04198, EC 1.17.1.8). Catalysed by 4-hydroxy-tetrahydrodipicolinate reductase: dapB (RGE70_04060). Alternatively: 2,3,4,5-Tetrahydrodipicolinate + NADP+ + H2O <=> (2S,4S)-4-Hydroxy-2,3,4,5-tetrahydrodipicolinate + NADPH + H+ (R04199, EC 1.17.1.8). Catalysed by 4-hydroxy-tetrahydrodipicolinate reductase: dapB.
5) 2,3,4,5-Tetrahydrodipicolinate => N-Succinyl-2-L-amino-6-oxoheptanedioate. Succinyl-CoA + 2,3,4,5-Tetrahydrodipicolinate + H2O <=> CoA + N-Succinyl-2-L-amino-6-oxoheptanedioate (R04365, EC 2.3.1.117). Catalysed by 2,3,4,5-tetrahydropyridine-2,6-dicarboxylate N-succinyltransferase: dapD (RGE70_13000).
6) N-Succinyl-2-L-amino-6-oxoheptanedioate => N-Succinyl-LL-2,6-diaminoheptanedioate. Reaction R04475.
7) N-Succinyl-LL-2,6-diaminoheptanedioate => LL-2,6-Diaminoheptanedioate. N-Succinyl-LL-2,6-diaminoheptanedioate + H2O <=> Succinate + LL-2,6-Diaminoheptanedioate (R02734, EC 3.5.1.18). Catalysed by succinyl-diaminopimelate desuccinylase: dapE (RGE70_10110).
8) LL-2,6-Diaminoheptanedioate <=> meso-2,6-Diaminoheptanedioate (R02735, EC 5.1.1.7). Catalysed by diaminopimelate epimerase: dapF (RGE70_16380).
9) meso-2,6-Diaminoheptanedioate => L-Lysine. meso-2,6-Diaminoheptanedioate <=> L-Lysine + CO2 (R00451, EC 4.1.1.20). Catalysed by diaminopimelate decarboxylase: lysA (RGE70_16385).

Shikimate pathway, phosphoenolpyruvate + erythrose-4P => chorismate (module M00022, complete in this genome):
1) Phosphoenolpyruvate + D-Erythrose 4-phosphate => 2-Dehydro-3-deoxy-D-arabino-heptonate 7-phosphate. Reaction R01826.
2) 2-Dehydro-3-deoxy-D-arabino-heptonate 7-phosphate => 3-Dehydroquinate. 2-Dehydro-3-deoxy-D-arabino-heptonate 7-phosphate <=> 3-Dehydroquinate + Orthophosphate (R03083, EC 4.2.3.4). Catalysed by 3-dehydroquinate synthase: aroB (RGE70_17645).
3) 3-Dehydroquinate => 3-Dehydroshikimate. 3-Dehydroquinate <=> 3-Dehydroshikimate + H2O (R03084, EC 4.2.1.10). Catalysed by 3-dehydroquinate dehydratase II: aroQ (RGE70_01550).
4) 3-Dehydroshikimate => Shikimate. Shikimate + NADP+ <=> 3-Dehydroshikimate + NADPH + H+ (R02413, EC 1.1.1.25). Catalysed by shikimate dehydrogenase: aroE (RGE70_00150).
5) Shikimate => Shikimate 3-phosphate. ATP + Shikimate <=> ADP + Shikimate 3-phosphate (R02412, EC 2.7.1.71). Catalysed by shikimate kinase: aroK (RGE70_17650).
6) Shikimate 3-phosphate => 5-O-(1-Carboxyvinyl)-3-phosphoshikimate. Phosphoenolpyruvate + Shikimate 3-phosphate <=> Orthophosphate + 5-O-(1-Carboxyvinyl)-3-phosphoshikimate (R03460, EC 2.5.1.19). Catalysed by 3-phosphoshikimate 1-carboxyvinyltransferase: aroA (RGE70_08770).
7) 5-O-(1-Carboxyvinyl)-3-phosphoshikimate => Chorismate. 5-O-(1-Carboxyvinyl)-3-phosphoshikimate <=> Chorismate + Orthophosphate (R01714, EC 4.2.3.5). Catalysed by chorismate synthase: aroC (RGE70_11795).

Pentose phosphate pathway, non-oxidative phase, fructose-6P => ribose-5P (module M00007, complete in this genome):
1) D-Fructose 6-phosphate + D-Glyceraldehyde 3-phosphate <=> D-Erythrose 4-phosphate + D-Xylulose 5-phosphate (R01067, EC 2.2.1.1). Catalysed by transketolase: tkt (RGE70_02510).
2) D-Erythrose 4-phosphate + D-Fructose 6-phosphate <=> Sedoheptulose 7-phosphate + D-Glyceraldehyde 3-phosphate. Sedoheptulose 7-phosphate + D-Glyceraldehyde 3-phosphate <=> D-Erythrose 4-phosphate + D-Fructose 6-phosphate (R08575, EC 2.2.1.2). Catalysed by transaldolase: tal (RGE70_13345).
3) Sedoheptulose 7-phosphate + D-Glyceraldehyde 3-phosphate <=> D-Ribose 5-phosphate + D-Xylulose 5-phosphate (R01641, EC 2.2.1.1). Catalysed by transketolase: tkt.
4) D-Xylulose 5-phosphate <=> D-Ribulose 5-phosphate. D-Ribulose 5-phosphate <=> D-Xylulose 5-phosphate (R01529, EC 5.1.3.1). Catalysed by ribulose-phosphate 3-epimerase: rpe (RGE70_17620).
5) D-Ribulose 5-phosphate <=> D-Ribose 5-phosphate. D-Ribose 5-phosphate <=> D-Ribulose 5-phosphate (R01056, EC 5.3.1.6). Catalysed by ribose 5-phosphate isomerase A: rpiA (RGE70_14515).

Ornithine biosynthesis, glutamate => ornithine (module M00028, complete in this genome):
1) L-Glutamate => N-Acetyl-L-glutamate. Acetyl-CoA + L-Glutamate <=> CoA + N-Acetyl-L-glutamate (R00259, EC 2.3.1.1). Catalysed by amino-acid N-acetyltransferase: argA (RGE70_17125).
2) N-Acetyl-L-glutamate => N-Acetyl-L-glutamate 5-phosphate. ATP + N-Acetyl-L-glutamate <=> ADP + N-Acetyl-L-glutamate 5-phosphate (R02649, EC 2.7.2.8). Catalysed by acetylglutamate kinase: argB (RGE70_17700).
3) N-Acetyl-L-glutamate 5-phosphate => N-Acetyl-L-glutamate 5-semialdehyde. N-Acetyl-L-glutamate 5-semialdehyde + Orthophosphate + NADP+ <=> N-Acetyl-L-glutamate 5-phosphate + NADPH + H+ (R03443, EC 1.2.1.38). Catalysed by N-acetyl-gamma-glutamyl-phosphate reductase: argC (RGE70_17705).
4) N-Acetyl-L-glutamate 5-semialdehyde => N-Acetylornithine. Reaction R02283.
5) N-Acetylornithine => L-Ornithine. N-Acetylornithine + H2O <=> Acetate + L-Ornithine (R00669, EC 3.5.1.16). Catalysed by acetylornithine deacetylase: argE (RGE70_17710).

Glycolysis, core module involving three-carbon compounds (module M00002, complete in this genome):
1) Glycerone phosphate <=> D-Glyceraldehyde 3-phosphate. D-Glyceraldehyde 3-phosphate <=> Glycerone phosphate (R01015, EC 5.3.1.1). Catalysed by triosephosphate isomerase (TIM): tpiA (RGE70_04105).
2) D-Glyceraldehyde 3-phosphate <=> 3-Phospho-D-glyceroyl phosphate. Reaction R01061 or R01063.
3) 3-Phospho-D-glyceroyl phosphate <=> 3-Phospho-D-glycerate. Reaction R01512.
4) 3-Phospho-D-glycerate <=> 2-Phospho-D-glycerate. 2-Phospho-D-glycerate <=> 3-Phospho-D-glycerate (R01518, EC 5.4.2.12). Catalysed by 2,3-bisphosphoglycerate-independent phosphoglycerate mutase: gpmM (RGE70_18355).
5) 2-Phospho-D-glycerate <=> Phosphoenolpyruvate. 2-Phospho-D-glycerate <=> Phosphoenolpyruvate + H2O (R00658, EC 4.2.1.11). Catalysed by enolase 1/2/3: eno (RGE70_04795).
6) Phosphoenolpyruvate => Pyruvate. ATP + Pyruvate <=> ADP + Phosphoenolpyruvate (R00200, EC 2.7.1.40). Catalysed by pyruvate kinase: pyk (RGE70_08060).

Serine biosynthesis, glycerate-3P => serine (module M00020, complete in this genome):
1) 3-Phospho-D-glycerate <=> 3-Phosphonooxypyruvate. 3-Phospho-D-glycerate + NAD+ <=> 3-Phosphonooxypyruvate + NADH + H+ (R01513, EC 1.1.1.95). Catalysed by D-3-phosphoglycerate dehydrogenase / 2-oxoglutarate reductase: serA (RGE70_01975).
2) 3-Phosphonooxypyruvate <=> O-Phospho-L-serine. O-Phospho-L-serine + 2-Oxoglutarate <=> 3-Phosphonooxypyruvate + L-Glutamate (R04173, EC 2.6.1.52). Catalysed by phosphoserine aminotransferase: serC (RGE70_08760).
3) O-Phospho-L-serine => L-Serine. O-Phospho-L-serine + H2O <=> L-Serine + Orthophosphate (R00582, EC 3.1.3.3). Catalysed by phosphoserine phosphatase: serB (RGE70_04215); phosphoserine phosphatase: RGE70_08570.

Phenylalanine biosynthesis, chorismate => phenylpyruvate => phenylalanine (module M00024, complete in this genome):
1) Chorismate <=> Prephenate (R01715, EC 5.4.99.5). Catalysed by chorismate mutase / prephenate dehydratase: pheA (RGE70_13420); chorismate mutase / prephenate dehydrogenase: tyrA (RGE70_13440).
2) Prephenate => Phenylpyruvate. Prephenate <=> Phenylpyruvate + H2O + CO2 (R01373, EC 4.2.1.51). Catalysed by chorismate mutase / prephenate dehydratase: pheA.
3) Phenylpyruvate => L-Phenylalanine. L-Phenylalanine + 2-Oxoglutarate <=> Phenylpyruvate + L-Glutamate (R00694, EC 2.6.1.9). Catalysed by histidinol-phosphate aminotransferase: hisC.

Tyrosine biosynthesis, chorismate => HPP => tyrosine (module M00025, complete in this genome):
1) Chorismate => Prephenate. Reaction R01715 (pheA, tyrA), as in step 1 of module M00024.
2) Prephenate => 3-(4-Hydroxyphenyl)pyruvate. Prephenate + NAD+ <=> 3-(4-Hydroxyphenyl)pyruvate + CO2 + NADH + H+ (R01728, EC 1.3.1.12). Catalysed by chorismate mutase / prephenate dehydrogenase: tyrA.
3) 3-(4-Hydroxyphenyl)pyruvate => L-Tyrosine. L-Tyrosine + 2-Oxoglutarate <=> 3-(4-Hydroxyphenyl)pyruvate + L-Glutamate (R00734, EC 2.6.1.9). Catalysed by histidinol-phosphate aminotransferase: hisC.

Citrate cycle, first carbon oxidation, oxaloacetate => 2-oxoglutarate (module M00010, complete in this genome):
1) Oxaloacetate + Acetyl-CoA => Citrate. Citrate + CoA <=> Acetyl-CoA + H2O + Oxaloacetate (R00351, EC 2.3.3.5). Catalysed by 2-methylcitrate synthase: prpC (RGE70_08240).
2) Citrate => Isocitrate. Citrate <=> cis-Aconitate + H2O (R01325, EC 4.2.1.3). Catalysed by aconitate hydratase 2 / 2-methylisocitrate dehydratase: acnB (RGE70_01220). Then: Isocitrate <=> cis-Aconitate + H2O (R01900, EC 4.2.1.3). Catalysed by aconitate hydratase 2 / 2-methylisocitrate dehydratase: acnB. Alternatively: Citrate <=> Isocitrate (R01324, EC 4.2.1.3). Catalysed by aconitate hydratase 2 / 2-methylisocitrate dehydratase: acnB.
3) Isocitrate => 2-Oxoglutarate. Isocitrate + NADP+ <=> Oxalosuccinate + NADPH + H+ (R01899, EC 1.1.1.42). Catalysed by isocitrate dehydrogenase: RGE70_07100. Then: Oxalosuccinate <=> 2-Oxoglutarate + CO2 (R00268, EC 1.1.1.42). Catalysed by isocitrate dehydrogenase: RGE70_07100. Alternatively: Isocitrate + NADP+ <=> 2-Oxoglutarate + CO2 + NADPH + H+ (R00267, EC 1.1.1.42). Catalysed by isocitrate dehydrogenase: RGE70_07100.

Proline biosynthesis, glutamate => proline (module M00015, complete in this genome):
1) L-Glutamate => L-Glutamyl 5-phosphate. ATP + L-Glutamate <=> ADP + L-Glutamyl 5-phosphate (R00239, EC 2.7.2.11). Catalysed by glutamate 5-kinase: proB (RGE70_04010).
2) L-Glutamyl 5-phosphate => L-Glutamate 5-semialdehyde. Reaction R03313.
3) L-Glutamate 5-semialdehyde => (S)-1-Pyrroline-5-carboxylate. L-Glutamate 5-semialdehyde <=> (S)-1-Pyrroline-5-carboxylate + H2O (R03314). Non-enzymatic.
4) (S)-1-Pyrroline-5-carboxylate => L-Proline. L-Proline + NADP+ <=> (S)-1-Pyrroline-5-carboxylate + NADPH + H+ (R01251, EC 1.5.1.2). Catalysed by pyrroline-5-carboxylate reductase: proC (RGE70_13145).

Methionine biosynthesis, aspartate => homoserine => methionine (module M00017, partly present):
1) L-Aspartate => 4-Phospho-L-aspartate. Reaction R00480 (lysC, thrA), as in step 1 of module M00016.
2) 4-Phospho-L-aspartate => L-Aspartate 4-semialdehyde. Reaction R02291.
3) L-Aspartate 4-semialdehyde => L-Homoserine. L-Homoserine + NAD+ <=> L-Aspartate 4-semialdehyde + NADH + H+ (R01773, EC 1.1.1.3). Catalysed by bifunctional aspartokinase / homoserine dehydrogenase 1: thrA. Alternatively: L-Homoserine + NADP+ <=> L-Aspartate 4-semialdehyde + NADPH + H+ (R01775, EC 1.1.1.3). Catalysed by bifunctional aspartokinase / homoserine dehydrogenase 1: thrA.
4) L-Homoserine => O-Succinyl-L-homoserine. Succinyl-CoA + L-Homoserine <=> CoA + O-Succinyl-L-homoserine (R01777, EC 2.3.1.46). Catalysed by homoserine O-succinyltransferase/O-acetyltransferase: metA (RGE70_12570).
5) O-Succinyl-L-homoserine => L-Cystathionine. O-Succinyl-L-homoserine + L-Cysteine <=> L-Cystathionine + Succinate (R03260, EC 2.5.1.48). Catalysed by cystathionine gamma-synthase: metB (RGE70_01670).
6) From the product of step 3: L-Homoserine => O-Phospho-L-homoserine. ATP + L-Homoserine <=> ADP + O-Phospho-L-homoserine (R01771, EC 2.7.1.39). Catalysed by homoserine kinase: thrB (RGE70_13380).
7) O-Phospho-L-homoserine => L-Cystathionine. Reaction R13363.
8) L-Cystathionine => L-Homocysteine. Reaction R01286.
9) L-Homocysteine => L-Methionine. 5-Methyltetrahydrofolate + L-Homocysteine <=> Tetrahydrofolate + L-Methionine (R00946, EC 2.1.1.13). Catalysed by 5-methyltetrahydrofolate--homocysteine methyltransferase: metH (RGE70_03145).

Isoleucine biosynthesis, pyruvate => 2-oxobutanoate (module M00535, partly present):
1) Pyruvate => (R)-2-Methylmalate. Reaction R07399.
2) (R)-2-Methylmalate => 2-Methylmaleate. (R)-2-Methylmalate <=> 2-Methylmaleate + H2O (R03896, EC 4.2.1.35). Catalysed by 3-isopropylmalate/(R)-2-methylmalate dehydratase large subunit: leuC (RGE70_17090); 3-isopropylmalate/(R)-2-methylmalate dehydratase small subunit: leuD (RGE70_17085).
3) 2-Methylmaleate => D-erythro-3-Methylmalate. 2-Methylmaleate + H2O <=> D-erythro-3-Methylmalate (R03898, EC 4.2.1.35). Catalysed by 3-isopropylmalate/(R)-2-methylmalate dehydratase large subunit: leuC; 3-isopropylmalate/(R)-2-methylmalate dehydratase small subunit: leuD.
4) D-erythro-3-Methylmalate => 2-Oxobutanoate. 2-Oxobutanoate + CO2 + NADH + H+ <=> D-erythro-3-Methylmalate + NAD+ (R00994, EC 1.1.1.85). Catalysed by 3-isopropylmalate dehydrogenase: leuB (RGE70_17095).

Further reactions:
N-Acetyl-L-citrulline => L-Citrulline. N-Acetyl-L-citrulline + H2O <=> Acetate + L-Citrulline (R09107, EC 3.5.1.16). Catalysed by acetylornithine deacetylase: argE.
N-(L-Arginino)succinate => L-Arginine + Fumarate. N-(L-Arginino)succinate <=> Fumarate + L-Arginine (R01086, EC 4.3.2.1). Catalysed by argininosuccinate lyase: argH (RGE70_17685).
L-Threonine => 2-Oxobutanoate. L-Threonine <=> 2-Oxobutanoate + Ammonia (R00996, EC 4.3.1.19). Catalysed by threonine dehydratase: ilvA (RGE70_16525).
L-Methionine => S-Adenosyl-L-methionine. Orthophosphate + Diphosphate + S-Adenosyl-L-methionine <=> ATP + L-Methionine + H2O (R00177, EC 2.5.1.6). Catalysed by S-adenosylmethionine synthetase: metK (RGE70_02505).
Indoleglycerol phosphate => L-Tryptophan. L-Serine + Indoleglycerol phosphate <=> L-Tryptophan + D-Glyceraldehyde 3-phosphate + H2O (R02722, EC 4.2.1.20). Catalysed by tryptophan synthase alpha chain: trpA (RGE70_11465).
O-Phospho-L-homoserine => L-Threonine. O-Phospho-L-homoserine + H2O <=> L-Threonine + Orthophosphate (R01466, EC 4.2.3.1). Catalysed by threonine synthase: thrC (RGE70_13375).
D-Fructose 1,6-bisphosphate <=> D-Glyceraldehyde 3-phosphate. D-Fructose 1,6-bisphosphate <=> Glycerone phosphate + D-Glyceraldehyde 3-phosphate (R01068, EC 4.1.2.13). Catalysed by fructose-bisphosphate aldolase, class II: fba (RGE70_02525).
L-Arogenate => L-Phenylalanine. L-Arogenate <=> L-Phenylalanine + H2O + CO2 (R00691, EC 4.2.1.51). Catalysed by chorismate mutase / prephenate dehydratase: pheA.
L-Serine => O-Acetyl-L-serine. L-Serine + Acetyl-CoA <=> O-Acetyl-L-serine + CoA (R00586, EC 2.3.1.30). Catalysed by serine O-acetyltransferase: cysE (RGE70_06420).
3-Methyl-2-oxobutanoic acid => alpha-Isopropylmalate. alpha-Isopropylmalate + CoA <=> Acetyl-CoA + 3-Methyl-2-oxobutanoic acid + H2O (R01213, EC 2.3.3.13). Catalysed by 2-isopropylmalate synthase: leuA (RGE70_17100).
alpha-Isopropylmalate => (2R,3S)-3-Isopropylmalate. (2R,3S)-3-Isopropylmalate <=> alpha-Isopropylmalate (R10170, EC 4.2.1.33). Catalysed by 3-isopropylmalate/(R)-2-methylmalate dehydratase large subunit: leuC; 3-isopropylmalate/(R)-2-methylmalate dehydratase small subunit: leuD.
(2R,3S)-3-Isopropylmalate => 4-Methyl-2-oxopentanoate. (2R,3S)-3-Isopropylmalate + NAD+ <=> 4-Methyl-2-oxopentanoate + CO2 + NADH + H+ (R10052, EC 1.1.1.85). Catalysed by 3-isopropylmalate dehydrogenase: leuB.
L-Aspartate => L-Asparagine. ATP + L-Aspartate + L-Glutamine + H2O <=> AMP + Diphosphate + L-Asparagine + L-Glutamate (R00578, EC 6.3.5.4). Catalysed by asparagine synthase (glutamine-hydrolysing): asnB (RGE70_06840).
L-Glutamate => L-Glutamine. ATP + L-Glutamate + Ammonia <=> ADP + Orthophosphate + L-Glutamine (R00253, EC 6.3.1.2). Catalysed by glutamine synthetase: glnA (RGE70_16755).
L-Glutamine => L-Glutamate. 2 L-Glutamate + NADP+ <=> L-Glutamine + 2-Oxoglutarate + NADPH + H+ (R00114, EC 1.4.1.13). Catalysed by glutamate synthase (NADPH) large chain: gltB (RGE70_13620).
L-Threonine <=> Glycine. L-Threonine <=> Glycine + Acetaldehyde (R00751, EC 4.1.2.48). Catalysed by threonine aldolase: ltaE (RGE70_04630).
Glycine <=> L-Serine. 5,10-Methylenetetrahydrofolate + Glycine + H2O <=> Tetrahydrofolate + L-Serine (R00945, EC 2.1.2.1). Catalysed by glycine hydroxymethyltransferase: glyA (RGE70_04710).
L-Serine => Pyruvate. L-Serine <=> Pyruvate + Ammonia (R00220, EC 4.3.1.19). Catalysed by threonine dehydratase: ilvA.
(S)-1-Pyrroline-5-carboxylate => L-Proline. L-Proline + NAD+ <=> (S)-1-Pyrroline-5-carboxylate + NADH + H+ (R01248, EC 1.5.1.2). Catalysed by pyrroline-5-carboxylate reductase: proC.
L-Phenylalanine => L-Tyrosine. Tetrahydrobiopterin + L-Phenylalanine + Oxygen <=> Dihydrobiopterin + L-Tyrosine + H2O (R01795, EC 1.14.16.1). Catalysed by phenylalanine-4-hydroxylase: phhA (RGE70_06110).
L-Histidinol => L-Histidine. L-Histidinol + 2 NAD+ + H2O <=> L-Histidine + 2 NADH + 2 H+ (R01158, EC 1.1.1.23). Catalysed by histidinol dehydrogenase: hisD.
L-Leucine <=> 4-Methyl-2-oxopentanoate. L-Leucine + 2-Oxoglutarate <=> 4-Methyl-2-oxopentanoate + L-Glutamate (R01090, EC 2.6.1.42). Catalysed by branched-chain amino acid aminotransferase: RGE70_16535.

Modules complete in this genome:
Valine/isoleucine biosynthesis, pyruvate => valine / 2-oxobutanoate => isoleucine (M00019)
Serine biosynthesis, glycerate-3P => serine (M00020)
Cysteine biosynthesis, serine => cysteine (M00021)
Shikimate pathway, phosphoenolpyruvate + erythrose-4P => chorismate (M00022)
Tryptophan biosynthesis, chorismate => tryptophan (M00023)
Phenylalanine biosynthesis, chorismate => phenylpyruvate => phenylalanine (M00024)
Tyrosine biosynthesis, chorismate => HPP => tyrosine (M00025)
Histidine biosynthesis, PRPP => histidine (M00026)
Ornithine biosynthesis, glutamate => ornithine (M00028)
Citrate cycle, first carbon oxidation, oxaloacetate => 2-oxoglutarate (M00010)
Glycolysis, core module involving three-carbon compounds (M00002)
Pentose phosphate pathway, non-oxidative phase, fructose-6P => ribose-5P (M00007)
Proline biosynthesis, glutamate => proline (M00015)
Lysine biosynthesis, succinyl-DAP pathway, aspartate => lysine (M00016)
Isoleucine biosynthesis, threonine => 2-oxobutanoate => isoleucine (M00570)
Leucine biosynthesis, 2-oxoisovalerate => 2-oxoisocaproate (M00432)
